Cardiolipin Biosynthesis CL(i-13:0/18:0/i-18:0/24:0) (SMP0240134)

Organism: Homo sapiens
Category: Metabolite Pathway / Metabolic

Description
Cardiolipin (CL) is an important component of the inner mitochondrial membrane where it constitutes about 20% of the total lipid composition. It is essential for the optimal function of numerous enzymes that are involved in mitochondrial energy metabolism (Wikipedia). Cardiolipin biosynthesis occurs mainly in the mitochondria, but there also exists an alternative synthesis route for CDP-diacylglycerol that takes place in the endoplasmic reticulum. This second route may supplement this pathway. All membrane-localized enzymes are coloured dark green in the image. First, dihydroxyacetone phosphate (or glycerone phosphate) from glycolysis is used by the cytosolic enzyme glycerol-3-phosphate dehydrogenase [NAD(+)] to synthesize sn-glycerol 3-phosphate. Second, the mitochondrial outer membrane enzyme glycerol-3-phosphate acyltransferase esterifies an acyl-group to the sn-1 position of sn-glycerol 3-phosphate to form 1-acyl-sn-glycerol 3-phosphate (lysophosphatidic acid or LPA). Third, the enzyme 1-acyl-sn-glycerol-3-phosphate acyltransferase converts LPA into phosphatidic acid (PA or 1,2-diacyl-sn-glycerol 3-phosphate) by esterifying an acyl-group to the sn-2 position of the glycerol backbone. PA is then transferred to the inner mitochondrial membrane to continue cardiolipin synthesis. Fourth, magnesium-dependent phosphatidate cytidylyltransferase catalyzes the conversion of PA into CDP-diacylglycerol. Fifth, CDP-diacylglycerol--glycerol-3-phosphate 3-phosphatidyltransferase synthesizes phosphatidylglycerophosphate (PGP). Sixth, phosphatidylglycerophosphatase and protein-tyrosine phosphatase dephosphorylates PGP to form phosphatidylglycerol (PG). Last, cardiolipin synthase catalyzes the synthesis of cardiolipin by transferring a phosphatidyl group from a second CDP-diacylglycerol to PG. It requires a divalent metal cation cofactor.

Reactions among these elements
1. Dihydroxyacetone phosphate + NADH => Glycerol 3-phosphate + NAD; catalyst: Glycerol-3-phosphate dehydrogenase [NAD(+)], cytoplasmic (GPD1)
2. Isotridecanoyl-CoA + Glycerol 3-phosphate => Coenzyme A + LysoPA(i-13:0/0:0); catalyst: Glycerol-3-phosphate acyltransferase (GPAM)

Proteins
Glycerol-3-phosphate dehydrogenase [NAD(+)], cytoplasmic (GPD1, P21695); 1-Acyl-sn-glycerol-3-phosphate acyltransferase epsilon (AGPAT5, Q9NUQ2); Phosphatidate cytidylyltransferase 2 (CDS2, O95674); CDP-diacylglycerol--glycerol-3-phosphate 3-phosphatidyltransferase, mitochondrial (PGS1, Q32NB8); Phosphatidylglycerophosphatase and protein-tyrosine phosphatase 1 (PTPMT1, Q8WUK0); Cardiolipin synthase (CRLS1, Q9UJA2); Glycerol-3-phosphate acyltransferase

Genes in the diagram
GPAM

Metabolites
Coenzyme A; Cytidine monophosphate; Cytidine triphosphate; Dihydroxyacetone phosphate; Glycerol 3-phosphate; Hydrogen Ion; Isotridecanoyl-CoA; LysoPA(i-13:0/0:0); NAD; NADH; PG(16:0/16:0); Phosphate; Pyrophosphate; Stearoyl-CoA; Water

References
PMID 16678169, PMID 21173190, PMID 22409430, PMID 16460752, PMID 24549054, PMID 7772607, PMID 14702039, PMID 17974005